Cardiolipin Biosynthesis CL(16:1(9Z)/18:1(11Z)/16:1(9Z)/18:2(9Z,12Z)) (SMP0027639, PW028516)

Organism: Homo sapiens
Category: Metabolic

Description:
Cardiolipin (CL) is an important component of the inner mitochondrial membrane where it constitutes about 20% of the total lipid composition. It is essential for the optimal function of numerous enzymes that are involved in mitochondrial energy metabolism. (Wikipedia) Cardiolipin biosynthesis occurs mainly in the mitochondria, but there also exists an alternative synthesis route for CDP-diacylglycerol that takes place in the endoplasmic reticulum. This second route may supplement this pathway. All membrane-localized enzymes are coloured dark green in the image. First, dihydroxyacetone phosphate (or glycerone phosphate) from glycolysis is used by the cytosolic enzyme glycerol-3-phosphate dehydrogenase [NAD(+)] to synthesize sn-glycerol 3-phosphate. Second, the mitochondrial outer membrane enzyme glycerol-3-phosphate acyltransferase esterifies an acyl-group to the sn-1 position of sn-glycerol 3-phosphate to form 1-acyl-sn-glycerol 3-phosphate (lysophosphatidic acid or LPA). Third, the enzyme 1-acyl-sn-glycerol-3-phosphate acyltransferase converts LPA into phosphatidic acid (PA or 1,2-diacyl-sn-glycerol 3-phosphate) by esterifying an acyl-group to the sn-2 position of the glycerol backbone. PA is then transferred to the inner mitochondrial membrane to continue cardiolipin synthesis. Fourth, magnesium-dependent phosphatidate cytidylyltransferase catalyzes the conversion of PA into CDP-diacylglycerol. Fifth, CDP-diacylglycerol--glycerol-3-phosphate 3-phosphatidyltransferase synthesizes phosphatidylglycerophosphate (PGP). Sixth, phosphatidylglycerophosphatase and protein-tyrosine phosphatase dephosphorylates PGP to form phosphatidylglycerol (PG). Last, cardiolipin synthase catalyzes the synthesis of cardiolipin by transferring a phosphatidyl group from a second CDP-diacylglycerol to PG. It requires a divalent metal cation cofactor.

Reactions and transport:
1. NADH + Dihydroxyacetone phosphate + Hydrogen Ion => NAD + Glycerol 3-phosphate; enzyme: Glycerol-3-phosphate dehydrogenase [NAD(+)], cytoplasmic (GPD1)
2. Palmitoleyl-CoA + Glycerol 3-phosphate => Coenzyme A + LPA(16:1(9Z)/0:0); enzyme: Glycerol-3-phosphate acyltransferase 1, mitochondrial (GPAM)
3. LPA(16:1(9Z)/0:0) + cis-Vaccenoyl-CoA => Coenzyme A + PA(16:1(9Z)/18:1(11Z)); enzyme: 1-acyl-sn-glycerol-3-phosphate acyltransferase epsilon (AGPAT5)
4. PA(16:1(9Z)/18:1(11Z)) + Cytidine triphosphate => CDP-DG(16:1(9Z)/18:1(11Z)) + Pyrophosphate; enzyme: Phosphatidate cytidylyltransferase 2 (CDS2); EC 2.7.7.41
5. CDP-DG(16:1(9Z)/18:1(11Z)) + Glycerol 3-phosphate => Cytidine monophosphate + PGP(16:1(9Z)/18:1(11Z)); enzyme: CDP-diacylglycerol--glycerol-3-phosphate 3-phosphatidyltransferase, mitochondrial (PGS1); EC 2.7.8.5
6. Water + PGP(16:1(9Z)/18:1(11Z)) => PG(16:1(9Z)/18:1(11Z)) + Phosphate; enzyme: Phosphatidylglycerophosphatase and protein-tyrosine phosphatase 1 (PTPMT1)
7. PG(16:1(9Z)/18:1(11Z)) + CDP-DG(16:1(9Z)/18:2(9Z,12Z)) => CL(16:1(9Z)/18:1(11Z)/16:1(9Z)/18:2(9Z,12Z)) + Cytidine monophosphate; enzyme: Cardiolipin synthase (CRLS1)

Linked pathways:
Glycolysis via Dihydroxyacetone phosphate

Proteins:
Phosphatidate cytidylyltransferase 2 (CDS2, O95674); Cardiolipin synthase (CRLS1, Q9UJA2); CDP-diacylglycerol--glycerol-3-phosphate 3-phosphatidyltransferase, mitochondrial (PGS1, Q32NB8); Glycerol-3-phosphate acyltransferase 1, mitochondrial (GPAM, Q9HCL2); Glycerol-3-phosphate dehydrogenase [NAD(+)], cytoplasmic (GPD1, P21695); Phosphatidylglycerophosphatase and protein-tyrosine phosphatase 1 (PTPMT1, Q8WUK0); 1-acyl-sn-glycerol-3-phosphate acyltransferase epsilon (AGPAT5, Q9NUQ2)

Metabolites:
CDP-DG(16:1(9Z)/18:1(11Z)); CDP-DG(16:1(9Z)/18:2(9Z,12Z)); CL(16:1(9Z)/18:1(11Z)/16:1(9Z)/18:2(9Z,12Z)); Coenzyme A; Cytidine monophosphate; Cytidine triphosphate; Dihydroxyacetone phosphate; Glycerol 3-phosphate; Hydrogen Ion; LPA(16:1(9Z)/0:0); NAD; NADH; PA(16:1(9Z)/18:1(11Z)); PG(16:1(9Z)/18:1(11Z)); PGP(16:1(9Z)/18:1(11Z)); Palmitoleyl-CoA; Phosphate; Pyrophosphate; Water; cis-Vaccenoyl-CoA

References:
PMID 16678169, PMID 21173190, PMID 22409430, PMID 18238778, PMID 16460752, PMID 24549054, PMID 7772607, PMID 14702039, PMID 17974005